267747.3 (emmamglass/PATHGENN): Glycolysis / Gluconeogenesis
Organism: Cutibacterium acnes KPA171202
31 reactions and 60 genes.
The model file names no subsystems; reactions are grouped by the subsystem or pathway that their identifiers have in BiGG, VMH, KEGG or MetaCyc, so a group may be only a fragment of its pathway.
The model names genes by KEGG entries, such as pac:PPA0294. These are probably homologs, not this organism's own genes.

- Protein N-pros-phosphohistidine + ALPHA-D-GLUCOSE <=> Protein histidine + 6-O-phosphonato-alpha-D-glucopyranose in the cytosol. Protein-N(pai)-phosphohistidine:sugar N(pai)-phosphotransferase (EC 2.7.1.69), encoded by pac:PPA0294 or pac:PPA0679 or pac:PPA0293.
- Salicin + Protein N-pros-phosphohistidine <=> Salicin-6P + Protein histidine in the cytosol. Protein-N(pai)-phosphohistidine:sugar N(pai)-phosphotransferase (EC 2.7.1.69), encoded by pac:PPA0679 or pac:PPA0293.
- Salicin-6P + H2O <=> Saligenin + beta-D-Glucose 6-phosphate in the cytosol. Salicin 6-phosphate glucohydrolase (EC 3.2.1.86), encoded by pac:PPA0061 or pac:PPA1146.
- beta-D-Glucose + ATP <=> beta-D-Glucose 6-phosphate + ADP + H+ in the cytosol. Glucokinase (EC 2.7.1.1, 2.7.1.2), encoded by pac:PPA2359 or thep:DYI95_002285 or art:Arth_0580 or pac:PPA0722 or saca:FFV09_06115 or lim:L103DPR2_00083.
- D-glucose-6-phosphate <=> beta-D-Glucose 6-phosphate in the cytosol. Glucose-6-Phosphate Isomerase (EC 5.1.3.15, 5.3.1.9), encoded by ace:Acel_0467 or pac:PPA2131 or pcn:TIB1ST10_10430.
- beta-D-Glucose 6-phosphate <=> D-fructose-6-phosphate in the cytosol. Glucose-6-Phosphate Isomerase (EC 5.3.1.9), encoded by ace:Acel_0467 or pac:PPA2131.
- Arbutin-6P + H2O <=> Quinol + beta-D-Glucose 6-phosphate in the cytosol. Arbutin 6-phosphate glucohydrolase (EC 3.2.1.86), encoded by pac:PPA0061 or pac:PPA1146.
- Ursin + Protein N-pros-phosphohistidine <=> Arbutin-6P + Protein histidine in the cytosol. Protein-N(pai)-phosphohistidine:sugar N(pai)-phosphotransferase (EC 2.7.1.69), encoded by pac:PPA0679 or pac:PPA0293.
- ATP + ALPHA-D-GLUCOSE <=> ADP + H+ + 6-O-phosphonato-alpha-D-glucopyranose in the cytosol. ATP:alpha-D-glucose 6-phosphotransferase (EC 2.7.1.1, 2.7.1.2), encoded by pac:PPA2359 or thep:DYI95_002285 or art:Arth_0580 or pac:PPA0722 or saca:FFV09_06115 or lim:L103DPR2_00083.
- 6-O-phosphonato-alpha-D-glucopyranose <=> 6-O-phosphonato-beta-D-fructofuranose in the cytosol. RXN-6182 (EC 5.3.1.9), encoded by ace:Acel_0467 or pac:PPA2131.
- ATP + 6-O-phosphonato-beta-D-fructofuranose <=> ADP + H+ + 1,6-di-O-phosphonato-beta-D-fructofuranose in the cytosol. 6-phosphofructokinase (EC 2.7.1.11), encoded by pac:PPA0090 or pac:PPA0143 or pak:HMPREF0675_5342.
- 1,6-di-O-phosphonato-beta-D-fructofuranose <=> Glycerone-phosphate + Glyceraldehyde3-phosphate in the cytosol. 1,6-Diphosphofructose aldolase (EC 4.1.2.13), encoded by pac:PPA2011 or pak:HMPREF0675_5089.
- Glyceraldehyde3-phosphate <=> Glycerone-phosphate in the cytosol. Triosephosphate Isomerase (EC 5.3.1.1), encoded by pac:PPA0818 or salr:FQU85_08820.
- NAD + Phosphate + Glyceraldehyde3-phosphate <=> 1,3-Bisphospho-D-glycerate + NADH + H+ in the cytosol. 3-phosphoglyceraldehyde dehydrogenase (EC 1.2.1.12, 1.2.1.59), encoded by pac:PPA0816.
- ATP + 3-Phosphoglycerate <=> ADP + 1,3-Bisphospho-D-glycerate in the cytosol. 3-PGK (EC 2.7.2.3), encoded by pac:PPA0817.
- Ethanol + NAD <=> Acetaldehyde + NADH + H+ in the cytosol. ALCOHOL-DEHYDROG-RXN (EC 1.1.1.1, 1.1.1.71), encoded by wei:EQG49_11970 or reh:H16_B1699 or pac:PPA0539 or msg:MSMEI_6651 or lbi:LEPBI_I3293 or bul:BW21_1944.
- H2O + NAD + Acetaldehyde <=> NADH + Acetate + 2 H+ in the cytosol. Aldehyde Dehydrogenase, Putative (Aldh) (EC 1.2.1.3, 1.2.1.5), encoded by sld:T261_0279.
- ATP + CoA + Acetate => PPi + AMP + Acetyl-CoA + H+ in the cytosol. Acetyl-Coa Synthetase (EC 6.2.1.1), encoded by ahw:NCTC11636_00887 or paw:PAZ_c09470.
- CoA + Pyruvate + 2 Oxidizedferredoxin <=> CO2 + Acetyl-CoA + H+ + 2 Reducedferredoxin in the cytosol. pyruvate synthase (EC 1.2.7.-, 1.2.7.1), encoded by pac:PPA1905 or pac:PPA0162 or pac:PPA1904.
- Dihydrolipoamide + Acetyl-CoA <=> CoA + S-Acetyldihydrolipoamide in the cytosol. DIHYDLIPACETRANS-RXN (EC 2.3.1.12), encoded by pac:PPA2092.
- Lipoamide + 2-Hydroxyethyl-ThPP <=> TPP + S-Acetyldihydrolipoamide in the cytosol. 2-(alpha-Hydroxyethyl)thiamine diphosphate:lipoamide (EC 1.2.4.1), encoded by pac:PPA0989 or pac:PPA2094 or pac:PPA2093.
- Pyruvate + TPP + H+ => 2-Hydroxyethyl-ThPP + CO2 in the cytosol. pyruvate dehydrogenase E1 component alpha subunit (EC 1.2.4.1, 2.2.1.6, 4.1.1.1), encoded by pac:PPA0989 or prl:BCB70_03490 or pac:PPA2094 or pcn:TIB1ST10_07070 or pac:PPA2093.
- L-Lactate + NAD <=> NADH + Pyruvate + H+ in the cytosol. (S)-Lactate:NAD+ oxidoreductase (EC 1.1.1.27), encoded by pac:PPA0012 or pac:PPA1952 or pac:PPA0887.
- ADP + Phosphoenolpyruvate + H+ <=> ATP + Pyruvate in the cytosol. ATP:pyruvate 2-O-phosphotransferase (EC 2.7.1.40), encoded by pac:PPA0769.
- 3-Phosphoglycerate <=> 2-Phospho-D-glycerate in the cytosol. 2-Phospho-D-glycerate 2,3-phosphomutase (EC 5.4.2.1, 5.4.2.11, 5.4.2.12), encoded by pac:PPA0809 or pac:PPA0364 or paw:PAZ_c04290 or noz:DMB37_07705 or eic:NT01EI_0625.
- 2-Phospho-D-glycerate <=> H2O + Phosphoenolpyruvate in the cytosol. 14-3-2-protein (EC 4.2.1.11), encoded by arx:ARZXY2_4352 or pac:PPA0545.
- D-Glucose <=> beta-D-Glucose in the cytosol. Aldose 1-epimerase (EC 5.1.3.3), encoded by pac:PPA1015.
- beta-D-Glucose => beta-D-Glucose 6-phosphate in the cytosol. Polyphosphate:D-glucose 6-phosphotransferase (EC 2.7.1.63), encoded by pac:PPA2125.
- Glucose-1-phosphate <=> D-glucose-6-phosphate in the cytosol. Phosphoglucomutase (EC 5.4.2.2, 5.4.2.5), encoded by pac:PPA1105 or glo:Glov_1605 or salx:SALLE_v1c03860.
- ALPHA-D-GLUCOSE => 6-O-phosphonato-alpha-D-glucopyranose in the cytosol. Polyphosphate:D-glucose 6-phosphotransferase (EC 2.7.1.63), encoded by pac:PPA2125.
- NAD + Dihydrolipoamide-E <=> NADH + H+ + Enzyme N6-(lipoyl)lysine in the cytosol. Enzyme N6-(Dihydrolipoyl)Lysine:Nad+ Oxidoreductase; Dihydrolipoyl Dehydrogenase (EC 1.8.1.4), encoded by mac:MA_1652 or dru:Desru_3401 or pac:PPA1227.

Genes: pac:PPA0090, pac:PPA0143, pak:HMPREF0675_5342, pac:PPA0294, pac:PPA0679, pac:PPA0293, wei:EQG49_11970, reh:H16_B1699, pac:PPA0539, msg:MSMEI_6651, lbi:LEPBI_I3293, bul:BW21_1944, pac:PPA2359, thep:DYI95_002285, art:Arth_0580, pac:PPA0722, saca:FFV09_06115, lim:L103DPR2_00083, pac:PPA0012, pac:PPA1952, pac:PPA0887, pac:PPA0809, pac:PPA0364, paw:PAZ_c04290, noz:DMB37_07705, eic:NT01EI_0625, pac:PPA1905, pac:PPA0162, pac:PPA1904, ace:Acel_0467, pac:PPA2131, pcn:TIB1ST10_10430, pac:PPA0989, prl:BCB70_03490, pac:PPA2094, pcn:TIB1ST10_07070, pac:PPA2093, pac:PPA1015, pac:PPA0061, pac:PPA1146, pac:PPA2011, pak:HMPREF0675_5089, arx:ARZXY2_4352, pac:PPA0545, pac:PPA1105, glo:Glov_1605, salx:SALLE_v1c03860, pac:PPA0769, pac:PPA0818, salr:FQU85_08820, pac:PPA2125, pac:PPA0816, pac:PPA2092, ahw:NCTC11636_00887, paw:PAZ_c09470, mac:MA_1652, dru:Desru_3401, pac:PPA1227, pac:PPA0817, sld:T261_0279